# Chlorocyclohexane and chlorobenzene degradation - Sphingobium indicum B90A
KEGG pathway sinb00361
Organism: Sphingobium indicum B90A (Prokaryotes > Bacteria > Alphaproteobacteria > Sphingobium)
Derived from the reference map by orthology, which does not show that the pathway is active here.
Class: Metabolism > Xenobiotics biodegradation and metabolism

[Benzene degradation, benzene => catechol (module M00548, complete in this genome)]
1. Benzene => Phenol. Benzene + Oxygen + NADH + H+ <=> Phenol + NAD+ + H2O (R10042, EC 1.14.13.244). Catalysed by phenol/toluene 2-monooxygenase (NADH) P3/A3: SIDU_08260; phenol/toluene 2-monooxygenase (NADH) P1/A1: SIDU_08270; phenol/toluene 2-monooxygenase (NADH) P2/A2: SIDU_08265; phenol/toluene 2-monooxygenase (NADH) P4/A4: SIDU_08255; phenol/toluene 2-monooxygenase (NADH) P5/A5: SIDU_08250; phenol/toluene 2-monooxygenase (NADH) P0/A0: SIDU_08275.
2. Phenol => Catechol. Phenol + Oxygen + NADH + H+ <=> Catechol + NAD+ + H2O (R10043, EC 1.14.13.244). Catalysed by phenol/toluene 2-monooxygenase (NADH) P3/A3: SIDU_08260; phenol/toluene 2-monooxygenase (NADH) P1/A1: SIDU_08270; phenol/toluene 2-monooxygenase (NADH) P2/A2: SIDU_08265; phenol/toluene 2-monooxygenase (NADH) P4/A4: SIDU_08255; phenol/toluene 2-monooxygenase (NADH) P5/A5: SIDU_08250; phenol/toluene 2-monooxygenase (NADH) P0/A0: SIDU_08275.

[Further reactions]
2,6-Dichlorohydroquinone => 2-Chloromaleylacetate. 2,6-Dichlorohydroquinone + Oxygen + H2O <=> 2-Chloromaleylacetate + Hydrochloric acid (R05408, EC 1.13.11.-). Catalysed by 2,6-dichloro-p-hydroquinone 1,2-dioxygenase: SIDU_11245.
2-Chloromaleylacetate => 2-Maleylacetate. 2-Chloromaleylacetate + NADH <=> 2-Maleylacetate + NAD+ + Cl- (R05355, EC 1.3.1.32). Catalysed by maleylacetate reductase: SIDU_11255.
Lindane => gamma-Pentachlorocyclohexene. Lindane <=> gamma-Pentachlorocyclohexene + Hydrochloric acid (R05386, EC 4.5.1.-). Catalysed by gamma-hexachlorocyclohexane dehydrochlorinase: SIDU_11350, SIDU_17865.
gamma-Pentachlorocyclohexene => 1,3,4,6-Tetrachloro-1,4-cyclohexadiene. gamma-Pentachlorocyclohexene <=> 1,3,4,6-Tetrachloro-1,4-cyclohexadiene + Hydrochloric acid (R05387, EC 4.5.1.-). Catalysed by gamma-hexachlorocyclohexane dehydrochlorinase: SIDU_11350, SIDU_17865.
1,3,4,6-Tetrachloro-1,4-cyclohexadiene => 2,4,5-Trichloro-2,5-cyclohexadiene-1-ol. 1,3,4,6-Tetrachloro-1,4-cyclohexadiene + H2O <=> 2,4,5-Trichloro-2,5-cyclohexadiene-1-ol + Hydrochloric acid (R05369, EC 3.8.1.5). Catalysed by haloalkane dehalogenase: SIDU_17345.
2,4,5-Trichloro-2,5-cyclohexadiene-1-ol => 2,5-Dichloro-2,5-cyclohexadiene-1,4-diol. 2,4,5-Trichloro-2,5-cyclohexadiene-1-ol + H2O <=> 2,5-Dichloro-2,5-cyclohexadiene-1,4-diol + Hydrochloric acid (R05370, EC 3.8.1.5). Catalysed by haloalkane dehalogenase: SIDU_17345.
2,5-Dichloro-2,5-cyclohexadiene-1,4-diol => 2,5-Dichlorohydroquinone. 2,5-Dichloro-2,5-cyclohexadiene-1,4-diol + NAD+ <=> 2,5-Dichlorohydroquinone + NADH + H+ (R05243, EC 1.3.1.-). Catalysed by 2,5-dichloro-2,5-cyclohexadiene-1,4-diol dehydrogenase 1: SIDU_17850; 2,5-dichloro-2,5-cyclohexadiene-1,4-diol dehydrogenase 2: SIDU_11340, SIDU_17875.
2,5-Dichlorohydroquinone => Chlorohydroquinone. 2,5-Dichlorohydroquinone + 2 Glutathione <=> Chlorohydroquinone + Glutathione disulfide + Hydrochloric acid (R05269, EC 2.5.1.-). Catalysed by 2,5-dichlorohydroquinone reductive dechlorinase: SIDU_18555.
Chlorohydroquinone => Hydroquinone. Hydrochloric acid + Hydroquinone + Glutathione disulfide <=> Chlorohydroquinone + 2 Glutathione (R05267, EC 2.5.1.-). Catalysed by 2,5-dichlorohydroquinone reductive dechlorinase: SIDU_18555.
Hydroquinone => cis,cis-4-Hydroxymuconic semialdehyde. Hydroquinone + Oxygen <=> cis,cis-4-Hydroxymuconic semialdehyde (R05246, EC 1.13.11.66). Catalysed by hydroquinone 1,2-dioxygenase: SIDU_18535.
Benzene-1,2,4-triol => 2-Maleylacetate. Benzene-1,2,4-triol + Oxygen <=> 2-Maleylacetate (R03891, EC 1.13.11.37). Catalysed by hydroxyquinol 1,2-dioxygenase: SIDU_09280.
3,4,6-Trichlorocatechol => 2,3,5-Trichloro-cis,cis-muconate. 3,4,6-Trichlorocatechol + Oxygen <=> 2,3,5-Trichloro-cis,cis-muconate (R06833, EC 1.13.11.-). Catalysed by chlorocatechol 1,2-dioxygenase: SIDU_04785.
2,5-Dichloro-carboxymethylenebut-2-en-4-olide => 2,5-Dichloro-4-oxohex-2-enedioate. 2,5-Dichloro-carboxymethylenebut-2-en-4-olide + H2O <=> 2,5-Dichloro-4-oxohex-2-enedioate (R06835, EC 3.1.1.45). Catalysed by carboxymethylenebutenolidase: SIDU_04780, SIDU_09940, SIDU_15600.
2,5-Dichloro-4-oxohex-2-enedioate => 2-Chloro-3-oxoadipate. 2,5-Dichloro-4-oxohex-2-enedioate + 2 NADH + 2 H+ <=> 2-Chloro-3-oxoadipate + Hydrochloric acid + 2 NAD+ (R06848, EC 1.3.1.32). Catalysed by maleylacetate reductase: SIDU_11255.
3,6-Dichlorocatechol => 2,5-Dichloro-cis,cis-muconate. 3,6-Dichlorocatechol + Oxygen <=> 2,5-Dichloro-cis,cis-muconate (R05409, EC 1.13.11.-). Catalysed by chlorocatechol 1,2-dioxygenase: SIDU_04785.
cis-2-Chloro-4-carboxymethylenebut-2-en-1,4-olide => 2-Chloromaleylacetate. cis-2-Chloro-4-carboxymethylenebut-2-en-1,4-olide + H2O <=> 2-Chloromaleylacetate (R05511, EC 3.1.1.45). Catalysed by carboxymethylenebutenolidase: SIDU_04780, SIDU_09940, SIDU_15600.
3-Chlorocatechol => 2-Chloro-cis,cis-muconate. 3-Chlorocatechol + Oxygen <=> 2-Chloro-cis,cis-muconate (R06839, EC 1.13.11.-). Catalysed by chlorocatechol 1,2-dioxygenase: SIDU_04785.
trans-4-Carboxymethylenebut-2-en-4-olide => 2-Maleylacetate. trans-4-Carboxymethylenebut-2-en-4-olide + H2O <=> 2-Maleylacetate (R06838, EC 3.1.1.45). Catalysed by carboxymethylenebutenolidase: SIDU_04780, SIDU_09940, SIDU_15600.
2,4-Dichlorophenol => 3,5-Dichlorocatechol. 2,4-Dichlorophenol + Oxygen + NADPH + H+ <=> 3,5-Dichlorocatechol + NADP+ + H2O (R03997, EC 1.14.13.20). Catalysed by 2,4-dichlorophenol 6-monooxygenase: SIDU_04775.
3,5-Dichlorocatechol => 2,4-Dichloro-cis,cis-muconate. 3,5-Dichlorocatechol + Oxygen <=> 2,4-Dichloro-cis,cis-muconate (R05407, EC 1.13.11.-). Catalysed by chlorocatechol 1,2-dioxygenase: SIDU_04785.
4-Chlorophenol => 4-Chlorocatechol. 4-Chlorophenol + Oxygen + NADPH + H+ <=> 4-Chlorocatechol + NADP+ + H2O (R05441, EC 1.14.13.20). Catalysed by 2,4-dichlorophenol 6-monooxygenase: SIDU_04775.
cis-4-Carboxymethylenebut-2-en-4-olide => 2-Maleylacetate. cis-4-Carboxymethylenebut-2-en-4-olide + H2O <=> 2-Maleylacetate (R03893, EC 3.1.1.45). Catalysed by carboxymethylenebutenolidase: SIDU_04780, SIDU_09940, SIDU_15600.
3-Chloro-cis,cis-muconate => Protoanemonin. 3-Chloro-cis,cis-muconate <=> Protoanemonin + Hydrochloric acid + CO2 (R05390, EC 5.5.1.1). Catalysed by muconate cycloisomerase: SIDU_04795.
Protoanemonin => cis-Acetylacrylate. Protoanemonin + H2O <=> cis-Acetylacrylate (R05510, EC 3.1.1.45). Catalysed by carboxymethylenebutenolidase: SIDU_04780, SIDU_09940, SIDU_15600.
4-Chlorocatechol => 5-Chloro-2-hydroxymuconic semialdehyde. 4-Chlorocatechol + Oxygen <=> 5-Chloro-2-hydroxymuconic semialdehyde (R05406, EC 1.13.11.2). Catalysed by catechol 2,3-dioxygenase: SIDU_08285.
beta-1,2,3,4,5,6-Hexachlorocyclohexane => beta-2,3,4,5,6-Pentachlorocyclohexanol. beta-1,2,3,4,5,6-Hexachlorocyclohexane + H2O <=> beta-2,3,4,5,6-Pentachlorocyclohexanol + Hydrochloric acid (R07669, EC 3.8.1.5). Catalysed by haloalkane dehalogenase: SIDU_17345.
beta-2,3,4,5,6-Pentachlorocyclohexanol => beta-2,3,5,6-Tetrachloro-1,4-cyclohexanediol. beta-2,3,4,5,6-Pentachlorocyclohexanol + H2O <=> beta-2,3,5,6-Tetrachloro-1,4-cyclohexanediol + Hydrochloric acid (R07670, EC 3.8.1.5). Catalysed by haloalkane dehalogenase: SIDU_17345.
2,3,5-Trichlorodienelactone => 2,3,5-Trichloromaleylacetate. 2,3,5-Trichlorodienelactone + H2O <=> 2,3,5-Trichloromaleylacetate (R09136, EC 3.1.1.45). Catalysed by carboxymethylenebutenolidase: SIDU_04780, SIDU_09940, SIDU_15600.
2,3,5-Trichloromaleylacetate => 2,4-Dichloro-3-oxoadipate. 2,3,5-Trichloromaleylacetate + 2 NADH + 2 H+ <=> 2,4-Dichloro-3-oxoadipate + 2 NAD+ + Hydrochloric acid (R09137, EC 1.3.1.32). Catalysed by maleylacetate reductase: SIDU_11255.
2,3,5-Trichloromaleylacetate => 2,4-Dichloro-3-oxoadipate. 2,3,5-Trichloromaleylacetate + 2 NADPH + 2 H+ <=> 2,4-Dichloro-3-oxoadipate + 2 NADP+ + Hydrochloric acid (R09138, EC 1.3.1.32). Catalysed by maleylacetate reductase: SIDU_11255.

[Modules complete in this genome]
Benzene degradation, benzene => catechol (M00548)
